Vitamin B12 metabolism in Clostridium innocuum 2959
Subsystem of AGORA 1.03 Clostridium innocuum 2959, a genome-scale metabolic model of Clostridium innocuum 2959. It holds 9 reactions and 3 genes.

1. Cobinamide adenyltransferase, EC 2.5.1.17
   ATP + Cobinamide + H+ ⇌ Adenosyl cobinamide + triphosphate(5-)  (cytosol)
   Genes: g.32468.CDS.452

2. Adenosyl cobinamide kinase, EC 2.7.1.156
   Adenosyl cobinamide + ATP → Adenosyl cobinamide phosphate + ADP + H+  (cytosol)
   Genes: unknown gene

3. Adenosyl cobinamide phosphate guanyltransferase, EC 2.7.7.62
   Adenosyl cobinamide phosphate + GTP + H+ → Adenosine-GDP-cobinamide + Diphosphate  (cytosol)
   Genes: unknown gene

4. Adenosylcobalamin 5-phosphate synthase, EC 2.7.8.26
   Adenosine-GDP-cobinamide + N1-(alpha-D-ribosyl)-5,6-dimethylbenzimidazole → Adenosylcobalamin + GMP + H+  (cytosol)
   Genes: unknown gene

5. cob(II)yrinic acid a,c-diamide reductase
   2 Cob(II)yrinate a,c diamide + NADH → 2 Cob(I)yrinate a,c diamide + H+ + NAD+  (cytosol)
   Genes: 999413.4.peg.189

6. cob(I)yrinic acid a,c-diamide adenosyltransferase, EC 2.5.1.17
   ATP + Cob(I)yrinate a,c diamide + H+ → Adenosyl cobyrinate diamide + triphosphate(5-)  (cytosol)
   Genes: 999413.4.peg.189

7. alpha-ribazole 5-phosphate phosphatase, EC 3.1.3.73
   N1-(5-Phospho-alpha-D-ribosyl)-5,6-dimethylbenzimidazole + H2O → phosphate + N1-(alpha-D-ribosyl)-5,6-dimethylbenzimidazole  (cytosol)
   Genes: unknown gene

8. S adenosyl L methionine uroporphyrinogen III C methyltransferase
   S-Adenosyl-L-methionine + Uroporphyrinogen III ⇌ S-Adenosyl-L-homocysteine + H+ + Precorrin 1  (cytosol)
   Genes: g.32468.CDS.3841

9. S adenosyl L methionine precorrin 1 C methyltransferase
   S-Adenosyl-L-methionine + Precorrin 1 ⇌ S-Adenosyl-L-homocysteine + dihydrosirohydrochlorin  (cytosol)
   Genes: g.32468.CDS.3841